Oscillatoria-nigro-viridis (paromita98/RECONSTRUCTION-OF-GENOME-SCALE-METABOLIC-MODEL): L-homoserine biosynthesis
Organism: an organism or community that the file does not name
4 reactions and 3 genes.

reaction | equation | compartment | EC | gene rule | PMID
ATP:L-aspartate 4-phosphotransferase | ATP + L-Aspartate <-> ADP + 4-Phospho-L-aspartate | cytosol | 2.7.2.4 | NC_019729_1_3693819_3695090 | -
L-Aspartate-4-semialdehyde:NADP+ oxidoreductase (phosphorylating) | Phosphate + NADP + L-Aspartate4-semialdehyde <-> H+ + NADPH + 4-Phospho-L-aspartate | cytosol | 1.2.1.11 | NC_019729_1_6929589_6928600 | -
L-Homoserine:NAD+ oxidoreductase | H+ + NADH + L-Aspartate4-semialdehyde -> NAD + L-Homoserine | cytosol | 1.1.1.3 | NC_019729_1_7002344_7001139 | -
L-Homoserine:NADP+ oxidoreductase | H+ + NADPH + L-Aspartate4-semialdehyde -> NADP + L-Homoserine | cytosol | 1.1.1.3 | NC_019729_1_7002344_7001139 | -